bja00480 in an organism or community that the file does not name
Subsystem of nodulatedPlant (diCenzo-Lab/011_2023_Soybean_FBA), a genome-scale metabolic model of an organism or community that the file does not name. It holds 10 reactions and 18 genes.
The model file names no subsystems; reactions are grouped by the subsystem or pathway that their identifiers have in BiGG, VMH, KEGG or MetaCyc, so a group may be only a fragment of its pathway.

1. Bacteroid_G6PDHy
   Bacteroid_g6p_B + Bacteroid_nadp <=> Bacteroid_6pgl + 2 Bacteroid_h + Bacteroid_nadph  (cytosol)
   Genes: Bacteroid_blr6760

2. Bacteroid_GTHOr
   2 Bacteroid_gthrd + Bacteroid_nadp <=> Bacteroid_gthox + Bacteroid_h + Bacteroid_nadph  (cytosol)
   Genes: Bacteroid_blr3757

3. Bacteroid_ORNDC
   Bacteroid_h + Bacteroid_orn => Bacteroid_co2 + Bacteroid_ptrc  (cytosol)
   Genes: Bacteroid_bll3177 or Bacteroid_blr7759

4. Bacteroid_GND
   Bacteroid_6pgc + Bacteroid_nadp <=> Bacteroid_co2 + Bacteroid_nadph + Bacteroid_ru5p__D  (cytosol)
   Genes: Bacteroid_blr6759

5. Bacteroid_ICDHyr
   Bacteroid_icit + Bacteroid_nadp <=> Bacteroid_akg + Bacteroid_co2 + Bacteroid_nadph  (cytosol)
   Genes: Bacteroid_blr5747

6. Bacteroid_GGAP
   Bacteroid_MNXM2 + Bacteroid_MNXM57 => Bacteroid_MNXM683 + Bacteroid_MNXM89557  (extracellular space)
   Genes: Bacteroid_blr7156 or Bacteroid_blr2404 or Bacteroid_blr0583 or Bacteroid_bll8231 or Bacteroid_bll2872 or Bacteroid_bll2229

7. Bacteroid_AMPTASECG
   Bacteroid_cgly + Bacteroid_h2o => Bacteroid_cys__L + Bacteroid_gly  (cytosol)
   Genes: Bacteroid_bll1431 or Bacteroid_blr4108

8. Bacteroid_GLUCYS
   Bacteroid_atp + Bacteroid_cys__L + Bacteroid_glu__L => Bacteroid_adp + Bacteroid_glucys + Bacteroid_h + Bacteroid_pi  (cytosol)
   Genes: Bacteroid_blr1164

9. Bacteroid_GTHS
   Bacteroid_atp + Bacteroid_glucys + Bacteroid_gly => Bacteroid_adp + Bacteroid_gthrd + Bacteroid_h + Bacteroid_pi  (cytosol)
   Genes: Bacteroid_bll0668

10. Bacteroid_GTHP
   2 Bacteroid_gthrd + Bacteroid_h2o2 => Bacteroid_gthox + 2 Bacteroid_h2o  (cytosol)
   Genes: Bacteroid_bll4149 or Bacteroid_bll6732

Genes: Bacteroid_bll1431, Bacteroid_blr4108, Bacteroid_blr6760, Bacteroid_blr7156, Bacteroid_blr2404, Bacteroid_blr0583, Bacteroid_bll8231, Bacteroid_bll2872, Bacteroid_bll2229, Bacteroid_blr1164, Bacteroid_blr6759, Bacteroid_blr3757, Bacteroid_bll4149, Bacteroid_bll6732, Bacteroid_bll0668, Bacteroid_blr5747, Bacteroid_bll3177, Bacteroid_blr7759